Glycine, serine, alanine, and threonine metabolism in Lactobacillus brevis subsp gravesensis ATCC 27305
Subsystem of AGORA2 Lactobacillus brevis subsp gravesensis ATCC 27305, a genome-scale metabolic model of Lactobacillus brevis subsp gravesensis ATCC 27305, version 2.01. It holds 19 reactions and 25 genes.
Reactions are grouped by the subsystem they have in other AGORA2 strains.

1. L-2-amino-3-oxobutanoate decarboxylation (spontaneous), EC 1.1.1.381
   L-2-amino-3-oxobutanoic acid + proton → ammonioacetone + Carbon dioxide  (cytoplasm)

2. aspartate kinase, irreversible
   L-aspartate + ATP → 4-Phospho-L-aspartate + ADP  (cytoplasm)
   Genes: 525310.3.1125.peg or 525310.3.1529.peg

3. aspartate-semialdehyde dehydrogenase, EC 1.2.1.11
   L-Aspartate 4-semialdehyde + Nicotinamide adenine dinucleotide phosphate + hydrogenphosphate ⇌ 4-Phospho-L-aspartate + proton + Nicotinamide adenine dinucleotide phosphate - reduced  (cytoplasm)
   Genes: 525310.3.1537_2.peg

4. betaine-aldehyde dehydrogenase, EC 1.2.1.8
   betaine aldehyde + Water + Nicotinamide adenine dinucleotide → glycine betaine + 2 proton + Nicotinamide adenine dinucleotide - reduced  (cytoplasm)
   Genes: 525310.3.peg.2444

5. betaine-aldehyde dehydrogenase, EC 1.2.1.8
   betaine aldehyde + Water + Nicotinamide adenine dinucleotide phosphate → glycine betaine + 2 proton + Nicotinamide adenine dinucleotide phosphate - reduced  (cytoplasm)
   Genes: 525310.3.peg.2444

6. glycine cleavage complex, EC 2.1.2.10
   S-Aminomethyldihydrolipoylprotein + 5,6,7,8-Tetrahydrofolate → Dihydrolipolprotein + 5,10-Methylenetetrahydrofolate + Ammonium  (cytoplasm)
   Genes: 525310.3.peg.124 or 525310.3.peg.1458 or 525310.3.peg.2021 or 525310.3.peg.301

7. glycine-cleavage complex, EC 1.8.1.4
   Dihydrolipolprotein + Nicotinamide adenine dinucleotide → proton + Lipoylprotein + Nicotinamide adenine dinucleotide - reduced  (cytoplasm)
   Genes: 525310.3.peg.124 or 525310.3.peg.124 or 525310.3.peg.1458 or 525310.3.peg.1458 or 525310.3.peg.2021 or 525310.3.peg.2021 or 525310.3.peg.301 or 525310.3.peg.301

8. Glycine Hydroxymethyltransferase, Reversible, EC 2.1.2.1
   L-serine + 5,6,7,8-Tetrahydrofolate ⇌ Glycine + Water + 5,10-Methylenetetrahydrofolate  (cytoplasm)
   Genes: 525310.3.2006.peg

9. homoserine dehydrogenase (NADH), EC 1.1.1.3
   L-homoserine + Nicotinamide adenine dinucleotide ⇌ L-Aspartate 4-semialdehyde + proton + Nicotinamide adenine dinucleotide - reduced  (cytoplasm)
   Genes: 525310.3.1126.peg

10. homoserine dehydrogenase (NADPH), EC 1.1.1.3
   L-homoserine + Nicotinamide adenine dinucleotide phosphate ⇌ L-Aspartate 4-semialdehyde + proton + Nicotinamide adenine dinucleotide phosphate - reduced  (cytoplasm)
   Genes: 525310.3.1126.peg

11. homoserine kinase, EC 2.7.1.39
   ATP + L-homoserine → ADP + proton + O-phosphonato-L-homoserine(2-)  (cytoplasm)
   Genes: 525310.3.1128_6.peg or 525310.3.2610_6.peg

12. Threonine Synthase, EC 4.2.3.1
   Water + O-phosphonato-L-homoserine(2-) → hydrogenphosphate + L-threonine  (cytoplasm)
   Genes: 525310.3.1127.peg

13. L-Threonine Deaminase, EC 4.3.1.19
   L-threonine → 2-Oxobutanoate + Ammonium  (cytoplasm)
   Genes: 525310.3.1462_1.peg

14. 3-Phospho-D-glycerateNAD+ 2-oxidoreductase, EC 1.1.1.95
   3-Phospho-D-glycerate + Nicotinamide adenine dinucleotide ⇌ 3-phosphonatooxypyruvate(3-) + proton + Nicotinamide adenine dinucleotide - reduced  (cytoplasm)
   Genes: 525310.3.1397.peg or 525310.3.1600.peg or 525310.3.1945.peg or 525310.3.2300.peg or 525310.3.891.peg or 525310.3.934.peg or 525310.3.97.peg

15. Phosphoserine Transaminase, EC 2.6.1.52
   3-phosphonatooxypyruvate(3-) + L-glutamate → 2-Oxoglutarate + O-Phospho-L-serine  (cytoplasm)
   Genes: 525310.3.98_2.peg

16. d_Serine deaminase, EC 4.3.1.18
   D-serine → Ammonium + Pyruvate  (cytoplasm)
   Genes: 525310.3.peg.1043

17. serine-pyruvate aminotransferase, EC 2.6.1.51
   Pyruvate + L-serine ⇌ L-alanine + 3-hydroxypyruvate  (cytoplasm)
   Genes: 525310.3.peg.1652

18. glycerate dehydrogenase, EC 1.1.1.29
   proton + 3-hydroxypyruvate + Nicotinamide adenine dinucleotide - reduced ⇌ D-glycerate + Nicotinamide adenine dinucleotide  (cytoplasm)
   Genes: 525310.3.peg.1301

19. Glycerate dehydrogenase (NADP), EC 1.1.1.79, 1.1.1.81
   proton + 3-hydroxypyruvate + Nicotinamide adenine dinucleotide phosphate - reduced ⇌ D-glycerate + Nicotinamide adenine dinucleotide phosphate  (cytoplasm)
   Genes: 525310.3.peg.1301

Genes: 525310.3.1537_2.peg, 525310.3.1125.peg, 525310.3.1529.peg, 525310.3.peg.2444, 525310.3.peg.124, 525310.3.peg.1458, 525310.3.peg.2021, 525310.3.peg.301, 525310.3.2006.peg, 525310.3.peg.1301, 525310.3.1126.peg, 525310.3.1128_6.peg, 525310.3.2610_6.peg, 525310.3.1397.peg, 525310.3.1600.peg, 525310.3.1945.peg, 525310.3.2300.peg, 525310.3.891.peg, 525310.3.934.peg, 525310.3.97.peg, 525310.3.98_2.peg, 525310.3.peg.1043, 525310.3.peg.1652, 525310.3.1462_1.peg, 525310.3.1127.peg